A KEGG organism pathway
Organism: Salmonella enterica subsp. enterica serovar Typhi Ty21a (Prokaryotes > Bacteria > Enterobacteria > Salmonella)
Projected from a reference pathway through KEGG orthologs, so not all of it need apply to this organism.

Reactions
* L-Aspartate => 4-Phospho-L-aspartate. ATP + L-Aspartate <=> ADP + 4-Phospho-L-aspartate (R00480, EC 2.7.2.4). Catalysed by aspartate kinase: TY21A_20975; bifunctional aspartokinase / homoserine dehydrogenase 1: thrA (TY21A_00005); bifunctional aspartokinase / homoserine dehydrogenase 2: metL (TY21A_17755).
* Sulfate => Adenylyl sulfate. ATP + Sulfate <=> Diphosphate + Adenylyl sulfate (R00529, EC 2.7.7.4). Catalysed by sulfate adenylyltransferase subunit 1: cysN (TY21A_14325); sulfate adenylyltransferase subunit 2: TY21A_14330.
* Pyruvate + L-Aspartate 4-semialdehyde => (2S,4S)-4-Hydroxy-2,3,4,5-tetrahydrodipicolinate. L-Aspartate 4-semialdehyde + Pyruvate <=> (2S,4S)-4-Hydroxy-2,3,4,5-tetrahydrodipicolinate + H2O (R10147, EC 4.3.3.7). Catalysed by 4-hydroxy-tetrahydrodipicolinate synthase: TY21A_01905.
* (2S,4S)-4-Hydroxy-2,3,4,5-tetrahydrodipicolinate => 2,3,4,5-Tetrahydrodipicolinate. 2,3,4,5-Tetrahydrodipicolinate + NAD+ + H2O <=> (2S,4S)-4-Hydroxy-2,3,4,5-tetrahydrodipicolinate + NADH + H+ (R04198, EC 1.17.1.8). Catalysed by 4-hydroxy-tetrahydrodipicolinate reductase: TY21A_00340.
* (2S,4S)-4-Hydroxy-2,3,4,5-tetrahydrodipicolinate => 2,3,4,5-Tetrahydrodipicolinate. 2,3,4,5-Tetrahydrodipicolinate + NADP+ + H2O <=> (2S,4S)-4-Hydroxy-2,3,4,5-tetrahydrodipicolinate + NADPH + H+ (R04199, EC 1.17.1.8). Catalysed by 4-hydroxy-tetrahydrodipicolinate reductase: TY21A_00340.

Other genes on the map
* TY21A_20250: aspartate-semialdehyde dehydrogenase [K00133; EC 1.2.1.11]

The pathway described above: Monobactam biosynthesis - Salmonella enterica subsp. enterica serovar Typhi Ty21a
KEGG pathway sent00261
Class: Metabolism > Biosynthesis of other secondary metabolites

Monobactams are beta-lactam antibiotics containing a monocyclic beta-lactam nucleus, which is structurally different from penicillin and cephalosporin core structures with another fused ring. This diagram shows biosynthesis of nocardicin A, a naturally occurring monobactam, via the pentapeptide formed by condensation of L-4-hydroxyphenylglycine (L-pHPG), L-arginine and L-serine. Other naturally occurring monobactams are also shown but the biosynthetic pathway is not yet fully characterized. Sulfazecin and other 3-aminomonobactamic acid derivatives are derived from serine or threonine, and tabtoxinine-beta-lactam is a phytotoxin. Aztreonam, a synthetic monobactam originally isolated as SQ 26,180 from Chromobacterium violaceum, is the first clinically used monobactam.
